Nucleotide metabolism - Zobellia laminariae
KEGG pathway zla01232
Organism: Zobellia laminariae (Prokaryotes > Bacteria > Bacteroidota > Zobellia)
Projected from a reference pathway through KEGG orthologs, so not all of it need apply to this organism.
Only part of this genome's gene assignments is listed here.
Class: Pathway map

## Guanine ribonucleotide biosynthesis, IMP => GDP,GTP (module M00050, complete in this genome)
1) IMP => Xanthosine 5'-phosphate. IMP + NAD+ + H2O <=> Xanthosine 5'-phosphate + NADH + H+ (R01130, EC 1.1.1.205). Catalysed by IMP dehydrogenase: guaB (Q5W13_14280).
2) Xanthosine 5'-phosphate => GMP. ATP + Xanthosine 5'-phosphate + Ammonia <=> AMP + Diphosphate + GMP (R01230, EC 6.3.5.2). Catalysed by GMP synthase (glutamine-hydrolysing): Q5W13_20400. Alternatively: ATP + Xanthosine 5'-phosphate + L-Glutamine + H2O <=> AMP + Diphosphate + GMP + L-Glutamate (R01231, EC 6.3.5.2). Catalysed by GMP synthase (glutamine-hydrolysing): Q5W13_20400.
3) GMP <=> GDP. ATP + GMP <=> ADP + GDP (R00332, EC 2.7.4.8). Catalysed by guanylate kinase: gmk (Q5W13_09485).
4) GDP <=> GTP. ATP + GDP <=> ADP + GTP (R00330, EC 2.7.4.6). Catalysed by nucleoside-diphosphate kinase: Q5W13_23935.

## Pyrimidine ribonucleotide biosynthesis, UMP => UDP/UTP,CDP/CTP (module M00052, complete in this genome)
1) UMP <=> UDP. ATP + UMP <=> ADP + UDP (R00158, EC 2.7.4.22). Catalysed by uridylate kinase: pyrH (Q5W13_11640).
2) UDP <=> UTP. ATP + UDP <=> ADP + UTP (R00156, EC 2.7.4.6). Catalysed by nucleoside-diphosphate kinase: Q5W13_23935.
3) UTP => CTP. ATP + UTP + Ammonia <=> ADP + Orthophosphate + CTP (R00571, EC 6.3.4.2). Catalysed by CTP synthase: Q5W13_02490. Alternatively: ATP + UTP + L-Glutamine + H2O <=> ADP + Orthophosphate + CTP + L-Glutamate (R00573, EC 6.3.4.2). Catalysed by CTP synthase: Q5W13_02490.
4) CTP <=> CDP. ATP + CDP <=> ADP + CTP (R00570, EC 2.7.4.6). Catalysed by nucleoside-diphosphate kinase: Q5W13_23935.

## Deoxyribonucleotide biosynthesis, ADP/GDP/CDP/UDP => dATP/dGTP/dCTP/dUTP (module M00053, partly present)
1) ADP => dADP. dADP + Thioredoxin disulfide + H2O <=> Thioredoxin + ADP (R02017, EC 1.17.4.1). Catalysed by ribonucleoside-diphosphate reductase beta chain: Q5W13_15095.
2) dADP <=> dATP. ATP + dADP <=> ADP + dATP (R01137, EC 2.7.4.6). Catalysed by nucleoside-diphosphate kinase: Q5W13_23935.
3) New starting compound: GDP => dGDP. dGDP + Thioredoxin disulfide + H2O <=> GDP + Thioredoxin (R02019, EC 1.17.4.1). Catalysed by ribonucleoside-diphosphate reductase beta chain: Q5W13_15095.
4) dGDP <=> dGTP. ATP + dGDP <=> ADP + dGTP (R01857, EC 2.7.4.6). Catalysed by nucleoside-diphosphate kinase: Q5W13_23935.
5) New starting compound: CDP => dCDP. dCDP + Thioredoxin disulfide + H2O <=> Thioredoxin + CDP (R02024, EC 1.17.4.1). Catalysed by ribonucleoside-diphosphate reductase beta chain: Q5W13_15095.
6) dCDP <=> dCTP. ATP + dCDP <=> ADP + dCTP (R02326, EC 2.7.4.6). Catalysed by nucleoside-diphosphate kinase: Q5W13_23935.
7) New starting compound: UDP <=> dUDP. dUDP + Thioredoxin disulfide + H2O <=> Thioredoxin + UDP (R02018, EC 1.17.4.1). Catalysed by ribonucleoside-diphosphate reductase beta chain: Q5W13_15095.
8) dUDP <=> dUTP. ATP + dUDP <=> ADP + dUTP (R02331, EC 2.7.4.6). Catalysed by nucleoside-diphosphate kinase: Q5W13_23935.

## Pyrimidine deoxyribonucleotide biosynthesis, UDP => dTTP (module M00938, partly present)
1) UDP <=> dUDP. Reaction R02018 (Q5W13_15095), as in step 7 of module M00053.
2) dUDP <=> dUTP. Reaction R02331 (Q5W13_23935), as in step 8 of module M00053.
3) dUTP => dUMP. dUTP + H2O <=> dUMP + Diphosphate (R02100, EC 3.6.1.23). Catalysed by dUTP diphosphatase: dut (Q5W13_08840).
4) dUMP => dTMP. dUMP + 5,10-Methylenetetrahydrofolate <=> Dihydrofolate + dTMP (R02101, EC 2.1.1.45). Catalysed by thymidylate synthase: Q5W13_04250.
5) dTMP => dTDP. Reaction R02094.
6) dTDP <=> dTTP. ATP + dTDP <=> ADP + dTTP (R02093, EC 2.7.4.6). Catalysed by nucleoside-diphosphate kinase: Q5W13_23935.

## Adenine ribonucleotide biosynthesis, IMP => ADP,ATP (module M00049, partly present)
1) IMP => N6-(1,2-Dicarboxyethyl)-AMP. GTP + IMP + L-Aspartate <=> GDP + Orthophosphate + N6-(1,2-Dicarboxyethyl)-AMP (R01135, EC 6.3.4.4). Catalysed by adenylosuccinate synthase: Q5W13_24055.
2) N6-(1,2-Dicarboxyethyl)-AMP => AMP. Reaction R01083.
3) AMP <=> ADP. ATP + AMP <=> 2 ADP (R00127, EC 2.7.4.3). Catalysed by adenylate kinase: Q5W13_12240.
4) ADP <=> ATP. ATP + NDP <=> ADP + Nucleoside triphosphate (R00331, EC 2.7.4.6). Catalysed by nucleoside-diphosphate kinase: Q5W13_23935.

## Guanine ribonucleotide degradation, GMP => Urate (module M00959, partly present)
1) GMP => Guanosine. GMP + H2O <=> Guanosine + Orthophosphate (R01227, EC 3.1.3.5). Catalysed by 5'-nucleotidase: Q5W13_17305; 5'/3'-nucleotidase: surE (Q5W13_05775).
2) Guanosine <=> Guanine. Guanosine + Orthophosphate <=> Guanine + alpha-D-Ribose 1-phosphate (R02147, EC 2.4.2.1). Catalysed by purine-nucleoside phosphorylase: Q5W13_05885.
3) Guanine => Xanthine. Guanine + H2O <=> Xanthine + Ammonia (R01676, EC 3.5.4.3). Catalysed by guanine deaminase: Q5W13_23255.
4) Xanthine => Urate. Reaction R02103 or R02107.

## Further reactions
- IMP => Inosine. IMP + H2O <=> Inosine + Orthophosphate (R01126, EC 3.1.3.5). Catalysed by 5'-nucleotidase: Q5W13_17305; 5'/3'-nucleotidase: surE.
- AMP => Adenosine. AMP + H2O <=> Adenosine + Orthophosphate (R00183, EC 3.1.3.5). Catalysed by 5'-nucleotidase: Q5W13_17305; 5'/3'-nucleotidase: surE.
- Inosine <=> Hypoxanthine. Inosine + Orthophosphate <=> Hypoxanthine + alpha-D-Ribose 1-phosphate (R01863, EC 2.4.2.1). Catalysed by purine-nucleoside phosphorylase: Q5W13_05885.
- Adenine <=> AMP. AMP + Diphosphate <=> Adenine + 5-Phospho-alpha-D-ribose 1-diphosphate (R00190, EC 2.4.2.7). Catalysed by adenine phosphoribosyltransferase: Q5W13_13900.
- Adenine => Hypoxanthine. Adenine + H2O <=> Hypoxanthine + Ammonia (R01244, EC 3.5.4.2). Catalysed by adenine deaminase: Q5W13_03710.
- dGMP => Deoxyguanosine. dGMP + H2O <=> Deoxyguanosine + Orthophosphate (R01968, EC 3.1.3.5). Catalysed by 5'-nucleotidase: Q5W13_17305; 5'/3'-nucleotidase: surE.
- Deoxyguanosine <=> Guanine. Deoxyguanosine + Orthophosphate <=> Guanine + 2-Deoxy-D-ribose 1-phosphate (R01969, EC 2.4.2.1). Catalysed by purine-nucleoside phosphorylase: Q5W13_05885.
- dGMP <=> dGDP. ATP + dGMP <=> ADP + dGDP (R02090, EC 2.7.4.8). Catalysed by guanylate kinase: gmk.
- Uracil => UMP. UMP + Diphosphate <=> Uracil + 5-Phospho-alpha-D-ribose 1-diphosphate (R00966, EC 2.4.2.9). Catalysed by uracil phosphoribosyltransferase: upp (Q5W13_00750); pyrimidine operon attenuation protein / uracil phosphoribosyltransferase: pyrR (Q5W13_02220), Q5W13_15160.
- UMP => Uridine. UMP + H2O <=> Uridine + Orthophosphate (R00963, EC 3.1.3.5). Catalysed by 5'-nucleotidase: Q5W13_17305; 5'/3'-nucleotidase: surE.
- Uridine => UMP. ATP + Uridine <=> ADP + UMP (R00964, EC 2.7.1.48). Catalysed by uridine kinase: udk (Q5W13_23845).
- Uridine => UMP. GTP + Uridine <=> GDP + UMP (R00968, EC 2.7.1.48). Catalysed by uridine kinase: udk.
- Uridine <=> Uracil. Uridine + Orthophosphate <=> Uracil + alpha-D-Ribose 1-phosphate (R01876, EC 2.4.2.3). Catalysed by uridine phosphorylase: Q5W13_19730.
- CMP => Cytidine. CMP + H2O <=> Cytidine + Orthophosphate (R00511, EC 3.1.3.5). Catalysed by 5'-nucleotidase: Q5W13_17305; 5'/3'-nucleotidase: surE.
- Cytidine => CMP. ATP + Cytidine <=> ADP + CMP (R00513, EC 2.7.1.48). Catalysed by uridine kinase: udk.
- CMP <=> CDP. ATP + CMP <=> ADP + CDP (R00512, EC 2.7.4.25). Catalysed by CMP/dCMP kinase: cmk (Q5W13_02245).
- Cytidine => CMP. GTP + Cytidine <=> GDP + CMP (R00517, EC 2.7.1.48). Catalysed by uridine kinase: udk.
- Cytidine => Uridine. Cytidine + H2O <=> Uridine + Ammonia (R01878, EC 3.5.4.5). Catalysed by cytidine deaminase: cdd (Q5W13_04365).
- dCMP => dUMP. dCMP + H2O <=> dUMP + Ammonia (R01663, EC 3.5.4.12). Catalysed by dCMP deaminase: Q5W13_09320.
- dUMP => Deoxyuridine. dUMP + H2O <=> Deoxyuridine + Orthophosphate (R02102, EC 3.1.3.5). Catalysed by 5'-nucleotidase: Q5W13_17305; 5'/3'-nucleotidase: surE.
- Deoxyuridine => dUMP. ATP + Deoxyuridine <=> ADP + dUMP (R02099, EC 2.7.1.21). Catalysed by thymidine kinase: Q5W13_07525.
- dCMP => Deoxycytidine. dCMP + H2O <=> Deoxycytidine + Orthophosphate (R01664, EC 3.1.3.5). Catalysed by 5'-nucleotidase: Q5W13_17305; 5'/3'-nucleotidase: surE.
- dCMP <=> dCDP. ATP + dCMP <=> ADP + dCDP (R01665, EC 2.7.4.25). Catalysed by CMP/dCMP kinase: cmk.
- Deoxycytidine => Deoxyuridine. Deoxycytidine + H2O <=> Deoxyuridine + Ammonia (R02485, EC 3.5.4.5). Catalysed by cytidine deaminase: cdd.
- dTMP => Thymidine. dTMP + H2O <=> Thymidine + Orthophosphate (R01569, EC 3.1.3.5). Catalysed by 5'-nucleotidase: Q5W13_17305; 5'/3'-nucleotidase: surE.
- Thymidine => dTMP. ATP + Thymidine <=> ADP + dTMP (R01567, EC 2.7.1.21). Catalysed by thymidine kinase: Q5W13_07525.
- Adenosine <=> Adenine. Adenosine + Orthophosphate <=> Adenine + alpha-D-Ribose 1-phosphate (R01561, EC 2.4.2.1). Catalysed by purine-nucleoside phosphorylase: Q5W13_05885.
- Xanthosine 5'-phosphate => Xanthosine. Xanthosine 5'-phosphate + H2O <=> Xanthosine + Orthophosphate (R02719, EC 3.1.3.5). Catalysed by 5'-nucleotidase: Q5W13_17305; 5'/3'-nucleotidase: surE.
- Xanthosine <=> Xanthine. Xanthosine + Orthophosphate <=> Xanthine + alpha-D-Ribose 1-phosphate (R02297, EC 2.4.2.1). Catalysed by purine-nucleoside phosphorylase: Q5W13_05885.
- XTP => Xanthosine 5'-phosphate. XTP + H2O <=> Xanthosine 5'-phosphate + Diphosphate (R02720, EC 3.6.1.66). Catalysed by XTP/dITP diphosphohydrolase: Q5W13_17050.
- dIDP <=> dITP. ATP + dIDP <=> ADP + dITP (R03530, EC 2.7.4.6). Catalysed by nucleoside-diphosphate kinase: Q5W13_23935.
- dITP => 2'-Deoxyinosine 5'-phosphate. dITP + H2O <=> 2'-Deoxyinosine 5'-phosphate + Diphosphate (R03531, EC 3.6.1.66). Catalysed by XTP/dITP diphosphohydrolase: Q5W13_17050.
- 2'-Deoxyinosine 5'-phosphate => Deoxyinosine. 2'-Deoxyinosine 5'-phosphate + H2O <=> Deoxyinosine + Orthophosphate (R12958, EC 3.1.3.5). Catalysed by 5'-nucleotidase: Q5W13_17305; 5'/3'-nucleotidase: surE.
- Deoxyinosine <=> Hypoxanthine. Deoxyinosine + Orthophosphate <=> Hypoxanthine + 2-Deoxy-D-ribose 1-phosphate (R02748, EC 2.4.2.1). Catalysed by purine-nucleoside phosphorylase: Q5W13_05885.
- IDP <=> ITP. ATP + IDP <=> ADP + ITP (R00722, EC 2.7.4.6). Catalysed by nucleoside-diphosphate kinase: Q5W13_23935.
- dAMP <=> dADP. ATP + dAMP <=> ADP + dADP (R01547, EC 2.7.4.3). Catalysed by adenylate kinase: Q5W13_12240.
- dAMP => Deoxyadenosine. dAMP + H2O <=> Deoxyadenosine + Orthophosphate (R02088, EC 3.1.3.5). Catalysed by 5'-nucleotidase: Q5W13_17305; 5'/3'-nucleotidase: surE.
- Deoxyadenosine <=> Adenine. Deoxyadenosine + Orthophosphate <=> Adenine + 2-Deoxy-D-ribose 1-phosphate (R02557, EC 2.4.2.1). Catalysed by purine-nucleoside phosphorylase: Q5W13_05885.

## Modules complete in this genome
- Guanine ribonucleotide biosynthesis, IMP => GDP,GTP (M00050)
- Pyrimidine ribonucleotide biosynthesis, UMP => UDP/UTP,CDP/CTP (M00052)
